One subsystem of AGORA2 Salmonella enterica subsp enterica serovar Agona str SL483, a genome-scale metabolic model of Salmonella enterica subsp enterica serovar Agona str SL483, version 2.01: 30 reactions and 54 genes.

- 5-Dehydro-D-gluconate + H+ + NADPH ⇌ D-gluconate + NADP+ in the cytosol. 5-dehydro-D-gluconate reductase (EC 1.1.1.69), encoded by (SEAG_RS07490 or SEAG_RS22740) or (WP_000998688.1 or WP_000125688.1).
- Gluconolactone + H2O ⇌ D-gluconate + H+ in the cytosol. D-Glucono-1,5-lactone lactonohydrolase (EC 3.1.1.17), encoded by WP_000210991.1.
- D-gluconate → 2-Dehydro-3-deoxy-D-gluconate + H2O in the cytosol. Gluconate dehydratase (EC 4.2.1.39), encoded by WP_001273722.1 or SEAG_RS18695.
- ATP + D-gluconate → 6-Phospho-D-gluconate + ADP + H+ in the cytosol. gluconokinase (EC 2.7.1.12), encoded by (SEAG_RS22750 or SEAG_RS17890 or WP_000108340.1) or (SEAG_RS17890 or WP_000108340.1 or SEAG_RS22750).
- 6-Phospho-D-gluconate → 2-Dehydro-3-deoxy-D-gluconate 6-phosphate + H2O in the cytosol. 6-phosphogluconate dehydratase (EC 4.2.1.12), encoded by 454166.8.1221_2.peg.
- 2-Dehydro-3-deoxy-D-gluconate 6-phosphate → Glyceraldehyde 3-phosphate + Pyruvate in the cytosol. 2-dehydro-3-deoxy-phosphogluconate aldolase (EC 4.1.2.14), no gene assigned.
- Glyceraldehyde 3-phosphate + Sedoheptulose 7-phosphate ⇌ D-Erythrose 4-phosphate + D-Fructose 6-phosphate in the cytosol. Transaldolase (EC 2.2.1.2), encoded by 454166.8.2560_41.peg or 454166.8.44_41.peg.
- Sedoheptulose 1,7-bisphosphate ⇌ Dihydroxyacetone phosphate + D-Erythrose 4-phosphate in the cytosol. Sedoheptulose 1,7-bisphosphate D-glyceraldehyde-3-phosphate-lyase (EC 4.1.2.13), encoded by SEAG_RS15460 or SEAG_RS11030.
- D-Erythrose 4-phosphate + D-xylulose 5-phosphate(2-) ⇌ D-Fructose 6-phosphate + Glyceraldehyde 3-phosphate in the cytosol. Transketolase (EC 2.2.1.1), encoded by 454166.8.2428_43.peg or 454166.8.2429_44.peg or 454166.8.2561_42.peg or 454166.8.3151_42.peg.
- H+ + Thiamine diphosphate + D-xylulose 5-phosphate(2-) ⇌ alpha,beta-Dihydroxyethyl-ThDP + Glyceraldehyde 3-phosphate in the cytosol. D-xylulose-5-phosphate:thiamin diphosphate glycolaldehydetransferase, encoded by WP_000006778.1.
- alpha-D-Ribose 5-phosphate + D-xylulose 5-phosphate(2-) ⇌ Glyceraldehyde 3-phosphate + Sedoheptulose 7-phosphate in the cytosol. Transketolase (EC 2.2.1.1), encoded by 454166.8.2428_43.peg or 454166.8.2429_44.peg or 454166.8.2561_42.peg or 454166.8.3151_42.peg.
- ATP + Sedoheptulose 7-phosphate → ADP + H+ + Sedoheptulose 1,7-bisphosphate in the cytosol. ATPSedoheptulose 7-phosphate 1-phosphotransferase (EC 2.7.1.11), encoded by SEAG_RS20560.
- 6-Phospho-D-gluconate + NADP+ → CO2 + NADPH + D-ribulose 5-phosphate(2-) in the cytosol. Phosphogluconate Dehydrogenase (EC 1.1.1.351, 1.1.1.44), encoded by 454166.8.2155_18.peg.
- D-ribulose 5-phosphate(2-) ⇌ D-xylulose 5-phosphate(2-) in the cytosol. Ribulose 5-Phosphate 3-Epimerase (EC 5.1.3.1), encoded by (WP_000816286.1 or SEAG_RS17605 or SEAG_RS20645) or (SEAG_RS10730 or WP_001747576.1).
- alpha-D-Ribose 5-phosphate ⇌ D-ribulose 5-phosphate(2-) in the cytosol. Ribose-5-Phosphate Isomerase (EC 5.3.1.6), encoded by SEAG_RS15435 or WP_000189741.1.
- ATP + 2-deoxy-D-ribose → 2-deoxy-D-ribose 5-phosphate(2-) + ADP + H+ in the cytosol. Deoxyribokinase (EC 2.7.1.15), encoded by SEAG_RS19205 or WP_001520529.1 or SEAG_RS19650 or WP_000844730.1 or WP_000350272.1.
- 2-deoxy-D-ribose 5-phosphate(2-) → Acetaldehyde + Glyceraldehyde 3-phosphate in the cytosol. Deoxyribose-Phosphate Aldolase (EC 4.1.2.4), no gene assigned.
- 2-Deoxy-D-ribose 1-phosphate ⇌ 2-deoxy-D-ribose 5-phosphate(2-) in the cytosol. 2-Deoxy-D-Ribose 1-Phosphate 1, 5-Phosphomutase Ec:5.4.2.7, encoded by (WP_000816454.1 or SEAG_RS23295) or SEAG_RS21995.
- D-Glucose 6-phosphate + NADP+ → 6-phospho-D-glucono-1,5-lactone + H+ + NADPH in the cytosol. glucose 6-phosphate dehydrogenase, encoded by SEAG_RS06130 or (WP_000301711.1 or WP_000240837.1).
- 6-phospho-D-glucono-1,5-lactone + H2O → 6-Phospho-D-gluconate + H+ in the cytosol. 6-Phosphogluconolactonase (EC 3.1.1.31), encoded by 454166.8.816_32.peg.
- D-glucose [periplasm] + H2O [periplasm] + Ubiquinone-8 [cytosol] → D-gluconate [periplasm] + H+ [periplasm] + Ubiquinol-8 [cytosol]. Glucose dehydrogenase (ubiquinone-8 as acceptor), periplasmatic, no gene assigned.
- Sedoheptulose + ATP ⇌ Sedoheptulose 1-phosphate + ADP + H+ in the cytosol. ATP:Sedoheptulose 1-Phosphotransferase (EC 2.7.1.3), encoded by SEAG_RS20905.
- 5-Dehydro-D-gluconate + H+ + NADH ⇌ L-Idonate + NAD+ in the cytosol. L-idonate 5-dehydrogenase (EC 1.1.1.264), encoded by (WP_001131634.1 or WP_000453362.1 or SEAG_RS22745 or SEAG_RS07480) or (WP_001131634.1 or WP_000453362.1 or SEAG_RS22745 or SEAG_RS07480).
- 5-Dehydro-D-gluconate + H+ + NADPH → L-Idonate + NADP+ in the cytosol. L-indonate 5-dehydrogenase (NADP) (EC 1.1.1.264), encoded by (WP_001131634.1 or SEAG_RS07480 or WP_000453362.1 or SEAG_RS22745) or (SEAG_RS22745 or WP_000453362.1 or SEAG_RS07480 or WP_001131634.1).
- alpha-D-Ribose 1-phosphate ⇌ alpha-D-Ribose 5-phosphate in the cytosol. Phosphopentomutase (EC 5.4.2.-, 5.4.2.2, 5.4.2.7), encoded by (WP_000816454.1 or SEAG_RS23295) or SEAG_RS21995.
- ATP + alpha-D-Ribose 5-phosphate ⇌ AMP + H+ + 5-Phospho-alpha-D-ribose 1-diphosphate in the cytosol. Phosphoribosylpyrophosphate Synthetase (EC 2.7.6.1), encoded by (SEAG_RS06665 or WP_001518537.1) or WP_000226841.1.
- ATP + D-ribose → ADP + H+ + alpha-D-Ribose 5-phosphate in the cytosol. Ribokinase (EC 2.7.1.15), encoded by WP_001520529.1 or SEAG_RS19205 or WP_000350272.1 or WP_000844730.1 or SEAG_RS19650.
- ATP + D-ribulose → ADP + H+ + D-ribulose 5-phosphate(2-) in the cytosol. D-Ribulokinase (EC 2.7.1.47), encoded by (WP_000951827.1 or SEAG_RS00840) or (WP_001182167.1 or SEAG_RS11060).
- ATP + L-Ribulose → ADP + H+ + L-Ribulose 5-phosphate in the cytosol. L-ribulokinase (L-ribulose) (EC 2.7.1.16), encoded by SEAG_RS00840 or WP_000951827.1.
- ATP + D-xylulose → ADP + H+ + D-xylulose 5-phosphate(2-) in the cytosol. Xylulokinase (EC 2.7.1.17), encoded by SEAG_RS18495.

Genes: SEAG_RS07490, SEAG_RS22740, WP_000998688.1, WP_000125688.1, SEAG_RS19205, WP_001520529.1, SEAG_RS19650, WP_000844730.1, WP_000350272.1, 454166.8.1221_2.peg, SEAG_RS15460, SEAG_RS11030, WP_000210991.1, SEAG_RS06130, WP_000301711.1, WP_000240837.1, WP_001273722.1, SEAG_RS18695, 454166.8.2155_18.peg, SEAG_RS22750, SEAG_RS17890, WP_000108340.1, SEAG_RS20905, WP_001131634.1, WP_000453362.1, SEAG_RS22745, SEAG_RS07480, SEAG_RS20560, 454166.8.816_32.peg, WP_000816454.1, SEAG_RS23295, SEAG_RS21995, SEAG_RS06665, WP_001518537.1, WP_000226841.1, WP_000951827.1, SEAG_RS00840, WP_001182167.1, SEAG_RS11060, WP_000816286.1, SEAG_RS17605, SEAG_RS20645, SEAG_RS10730, WP_001747576.1, SEAG_RS15435, WP_000189741.1, 454166.8.2560_41.peg, 454166.8.44_41.peg, WP_000006778.1, 454166.8.2428_43.peg, 454166.8.2429_44.peg, 454166.8.2561_42.peg, 454166.8.3151_42.peg, SEAG_RS18495

Subsystem: Pentose phosphate pathway